polyhydroxybutanoate biosynthesis in an organism or community that the file does not name
Subsystem of Rectum.out.p_ctg.gfa.seq.fa.len.circular.fa.160 (ParkinsonLab/ChickenGIT_modeling), a genome-scale metabolic model of an organism or community that the file does not name. It holds 9 reactions and 1 gene.

1. (3R)-3-Hydroxyacyl-CoA:NADP+ oxidoreductase, EC 1.1.1.36
   NADP + (R)-3-Hydroxyacyl-CoA <=> H+ + NADPH + 3-Oxoacyl-CoA  (cytosol)
   Genes: Rectum_out_p_ctg_gfa_seq_fa_len_circular_911783_911073

2. 3_Hydroxybutyryl_CoA_reductase, EC 1.1.1.36
   NAD + M_3_Hydroxybutyryl_CoA <=> 2 H+ + NADH + Acetoacetyl-CoA  (cytosol)
   Genes: Rectum_out_p_ctg_gfa_seq_fa_len_circular_911783_911073

3. (R)-3-Hydroxybutanoyl-CoA:NADP+ oxidoreductase, EC 1.1.1.36
   H+ + NADPH + Acetoacetyl-CoA => NADP + (R)-3-Hydroxybutanoyl-CoA  (cytosol)
   Genes: Rectum_out_p_ctg_gfa_seq_fa_len_circular_911783_911073

4. (S)-3-Hydroxybutanoyl-CoA:NADP+ oxidoreductase, EC 1.1.1.36
   2 H+ + NADPH + Acetoacetyl-CoA => NADP + 3-Hydroxybutanoyl-CoA  (cytosol)
   Genes: Rectum_out_p_ctg_gfa_seq_fa_len_circular_911783_911073

5. (3R)-3-Hydroxyacyl-CoA:NADP+ oxidoreductase, EC 1.1.1.36
   H+ + NADPH + 3-Oxodecanoyl-CoA <=> NADP + (R)-Hydroxydecanoyl-CoA  (cytosol)
   Genes: Rectum_out_p_ctg_gfa_seq_fa_len_circular_911783_911073

6. (R)-Hydroxyacyl-CoA:NADP oxidoreductase, EC 1.1.1.36
   H+ + NADPH + 3-Oxododecanoyl-CoA <=> NADP + (R)-3-Hydroxydodecanoyl-CoA  (cytosol)
   Genes: Rectum_out_p_ctg_gfa_seq_fa_len_circular_911783_911073

7. (3R)-3-Hydroxyacyl-CoA:NADP+ oxidoreductase, EC 1.1.1.36
   H+ + NADPH + 3-Oxotetradecanoyl-CoA <=> NADP + (R)-3-hydroxytetradecanoyl-coa  (cytosol)
   Genes: Rectum_out_p_ctg_gfa_seq_fa_len_circular_911783_911073

8. (3R)-3-Hydroxyacyl-CoA:NADP+ oxidoreductase, EC 1.1.1.36
   H+ + NADPH + 3-Oxohexanoyl-CoA <=> NADP + (R)-Hydroxyhexanoyl-CoA  (cytosol)
   Genes: Rectum_out_p_ctg_gfa_seq_fa_len_circular_911783_911073

9. (3R)-3-Hydroxyacyl-CoA:NADP+ oxidoreductase, EC 1.1.1.36
   H+ + NADPH + 3-Oxooctanoyl-CoA <=> NADP + (R)-Hydroxyoctanoyl-CoA  (cytosol)
   Genes: Rectum_out_p_ctg_gfa_seq_fa_len_circular_911783_911073